One subsystem of Path2Models BMID000000141779, a genome-scale metabolic model of Streptococcus pyogenes serotype M28 (strain MGAS6180): 6 reactions.
The model assigns no subsystems; reactions are grouped by the KEGG pathway of their KEGG reaction, so a group may be only a fragment of its pathway. Arrows are two-way because the pipeline did not curate directions.

- H2O + 3-Hydroxy-5,9,17-trioxo-4,5:9,10-disecoandrosta-1(10),2-dien-4-oate ⇌ H(+) + 2-Hydroxy-cis-hex-2,4-dienoate + 9,17-dioxo-1,2,3,4,10,19-hexanorandrostan-5-oate in the intracellular. 4,5:9,10-diseco-3-hydroxy-5,9,17-trioxoandrosta-1(10),2-diene-4-oate hydrolase ( (2Z,4Z)-2-hydroxyhexa-2,4-dienoate-forming) (EC 3.7.1.17), no gene assigned.
- H(+) + 3-Hydroxy-5,9,17-trioxo-4,5:9,10-disecoandrosta-1(10),2-dien-4-oate ⇌ 3,4-dihydroxy-9,10-secoandrosta-1,3,5(10)-triene-9,17-dione + dioxygen in the intracellular. 3,4-Dihydroxy-9,10-secoandrosta-1,3,5(10)-triene-9,17-dione:oxygen 4,5-oxidoreductase (decyclizing) (EC 1.13.11.25), no gene assigned.
- H(+) + H2O + 3,4-dihydroxy-9,10-secoandrosta-1,3,5(10)-triene-9,17-dione + flavin mononucleotide ⇌ FMNH2 + dioxygen + 3-hydroxy-9,10-secoandrosta-1,3,5(10)-triene-9,17-dione in the intracellular. 3-hydroxy-9,10-secoandrosta-1,3,5(10)-triene-9,17-dione,FMNH2:oxygen oxidoreductase (EC 1.14.14.12), no gene assigned.
- 3-hydroxy-9,10-secoandrosta-1,3,5(10)-triene-9,17-dione ⇌ 9alpha-hydroxyandrosta-1,4-diene-3,17-dione in the intracellular. R09885, no gene assigned.
- H2O + 9alpha-hydroxyandrosta-1,4-diene-3,17-dione + NAD(+) ⇌ H(+) + NADH(2-) + androsta-1,4-diene-3,17-dione + dioxygen in the intracellular. androsta-1,4-diene-3,17-dione,NADH:oxygen oxidoreductase (9alpha-hydroxylating) (EC 1.14.13.142), no gene assigned.
- androstenedione + an oxidized electron acceptor ⇌ AH2 + androsta-1,4-diene-3,17-dione in the intracellular. androstenedione:acceptor Delta1-oxidoreductase (EC 1.3.99.4), no gene assigned.

Subsystem: Steroid degradation